SRR9220156.asm1 (Gibbons-Lab/2021_microbiome_course_data): Propanoate metabolism
Organism: an organism or community that the file does not name
6 reactions and 4 genes.
The model file names no subsystems; reactions are grouped by the subsystem or pathway that their identifiers have in BiGG, VMH, KEGG or MetaCyc, so a group may be only a fragment of its pathway.

reaction | equation | compartment | EC | gene rule | PMID
ACS2: Acetyl-CoA synthase (propionate) | ATP + Coenzyme A + Propionate (n-C3:0) => AMP + Propanoyl-CoA + Diphosphate | cytosol | 6.2.1.17 | k141_285_74 or k141_48_135 | -
PACPT_1 | Coenzyme A + Propionyladenylate <=> AMP + Propanoyl-CoA | cytosol | - | k141_48_135 | -
PPCOAC: Propionyl-CoA carboxylase | ATP + Bicarbonate + Propanoyl-CoA => ADP + H+ + (S)-Methylmalonyl-CoA + Phosphate | cytosol | 6.4.1.3 | k141_110_131 | -
PPNDH2 | Flavin adenine dinucleotide oxidized + Propanoyl-CoA <=> Flavin adenine dinucleotide reduced + Propenoyl-CoA | cytosol | - | k141_88_12 | -
APAT_1 | ATP + Propionate (n-C3:0) <=> Propionyladenylate + Diphosphate | cytosol | - | k141_48_135 | -
MMTSAO: (S)-Methylmalonate semialdehyde:NAD+ oxidoreductase (CoA-propanoylating) | Coenzyme A + (S)-Methylmalonate semialdehyde + Nicotinamide adenine dinucleotide => CO2 + Nicotinamide adenine dinucleotide - reduced + Propanoyl-CoA | cytosol | 1.2.1.27 | k141_88_12 | -

Genes: k141_285_74, k141_48_135, k141_88_12, k141_110_131